Retinol metabolism in Methanosarcina barkeri
Subsystem of Methanosarcina_barkeri_str__Fusaro_SEED_model (Waschina/gapseqEval), a genome-scale metabolic model of Methanosarcina barkeri. It holds 4 reactions and 2 genes.
The model file names no subsystems; reactions are grouped by the subsystem or pathway that their identifiers have in BiGG, VMH, KEGG or MetaCyc, so a group may be only a fragment of its pathway.

1. Palmitoyl-CoA:retinol O-acyltransferase (rxn01701_c0), EC 2.3.1.76
   Palmitoyl-CoA + Retinol ⇌ CoA + Retinol palmitate  (cytosol_0)
   Genes: fig|269797.17.peg.2155

2. Acyl-CoA:retinol O-acyltransferase (rxn06160_c0), EC 2.3.1.76
   Retinol + Acyl-CoA ⇌ CoA + H+ + Retinyl ester  (cytosol_0)
   Genes: fig|269797.17.peg.2155

3. Retinol:NAD+ oxidoreductase (rxn01530_c0), EC 1.1.1.1, 1.1.1.105
   NAD + Retinol ⇌ NADH + H+ + Retinal  (cytosol_0)
   Genes: fig|269797.17.peg.925

4. Palmitoyl-CoA:retinol O-acyltransferase (rxn11892_c0), EC 2.3.1.76
   Palmitoyl-CoA + 11-cis-Retinol ⇌ CoA + 11-cis-Retinyl palmitate  (cytosol_0)
   Genes: fig|269797.17.peg.2155

Genes: fig|269797.17.peg.2155, fig|269797.17.peg.925